One subsystem of KBase model GCF_000023585.1, a genome-scale metabolic model of Paenibacillus sp. JDR-2: 19 reactions and 20 genes.
The model file names no subsystems; reactions are grouped by the subsystem or pathway that their identifiers have in BiGG, VMH, KEGG or MetaCyc, so a group may be only a fragment of its pathway.

1. ATP:shikimate 3-phosphotransferase, EC 2.7.1.71
   ATP + Shikimate <-> ADP + H+ + 3-phosphoshikimate  (cytosol)
   Genes: PJDR2_RS19180
   KEGG R02412

2. Phosphoenolpyruvate:3-phosphoshikimate 5-O-(1-carboxyvinyl)-transferase, EC 2.5.1.19
   Phosphoenolpyruvate + 3-phosphoshikimate <-> Phosphate + 5-O--1-Carboxyvinyl-3-phosphoshikimate  (cytosol)
   Genes: PJDR2_RS19175
   KEGG R03460

3. 5-O-(1-Carboxyvinyl)-3-phosphoshikimate phosphate-lyase (chorismate-forming), EC 4.2.3.5
   5-O--1-Carboxyvinyl-3-phosphoshikimate -> Phosphate + Chorismate  (cytosol)
   Genes: PJDR2_RS10385
   KEGG R01714

4. Chorismate pyruvate-lyase (amino-accepting), EC 4.1.3.27
   L-Glutamine + Chorismate -> Pyruvate + L-Glutamate + H+ + Anthranilate  (cytosol)
   Genes: PJDR2_RS00395 and PJDR2_RS12285
   KEGG R00986

5. N-(5-Phospho-D-ribosyl)anthranilate:pyrophosphate phosphoribosyl-transferase, EC 2.4.2.18
   Anthranilate + PRPP -> PPi + H+ + N-5-phosphoribosyl-anthranilate  (cytosol)
   Genes: PJDR2_RS12290
   KEGG R01073

6. N-(5-Phospho-beta-D-ribosyl)anthranilate ketol-isomerase, EC 5.3.1.24
   N-5-phosphoribosyl-anthranilate <-> 1-(2-carboxyphenylamino)-1-deoxyribulose 5-phosphate  (cytosol)
   Genes: PJDR2_RS12300
   KEGG R03509

7. 1-(2-Carboxyphenylamino)-1-deoxy-D-ribulose-5-phosphate carboxy-lyase(cyclizing), EC 4.1.1.48
   H+ + 1-(2-carboxyphenylamino)-1-deoxyribulose 5-phosphate -> H2O + CO2 + Indoleglycerol phosphate  (cytosol)
   Genes: PJDR2_RS12295
   KEGG R03508

8. (1S,2R)-1-C-(indol-3-yl)glycerol 3-phosphate D-glyceraldehyde-3-phosphate-lyase, EC 4.1.2.8, 4.2.1.20
   Indoleglycerol phosphate <-> Glyceraldehyde3-phosphate + indol  (cytosol)
   Genes: PJDR2_RS12310 and PJDR2_RS12305
   KEGG R02340

9. L-serine hydro-lyase (adding indole; L-tryptophan-forming), EC 4.2.1.122, 4.2.1.20
   L-Serine + indol -> H2O + L-Tryptophan  (cytosol)
   Genes: PJDR2_RS12310 and PJDR2_RS12305
   KEGG R00674

10. Chorismate pyruvatemutase, EC 5.4.99.5
   Chorismate -> Prephenate  (cytosol)
   Genes: PJDR2_RS12280 or PJDR2_RS14110
   KEGG R01715

11. Prephenate:NAD+ oxidoreductase(decarboxylating), EC 1.3.1.12
   NAD + Prephenate -> NADH + CO2 + p-hydroxyphenylpyruvate  (cytosol)
   Genes: PJDR2_RS12320
   KEGG R01728

12. Prephenate:NADP+ oxidoreductase(decarboxylating), EC 1.3.1.13
   NADP + Prephenate -> NADPH + CO2 + p-hydroxyphenylpyruvate  (cytosol)
   Genes: PJDR2_RS12320
   KEGG R01730

13. prephenate hydro-lyase (decarboxylating; phenylpyruvate-forming), EC 4.2.1.51, 4.2.1.91
   H+ + Prephenate -> H2O + CO2 + Phenylpyruvate  (cytosol)
   Genes: PJDR2_RS22180 and PJDR2_RS03060
   KEGG R01373

14. L-arogenate:2-oxoglutarate aminotransferase, EC 2.6.1.57, 2.6.1.78
   Oxaloacetate + Pretyrosine <-> L-Aspartate + Prephenate  (cytosol)
   Genes: PJDR2_RS12315
   KEGG R01731

15. chorismate pyruvate-lyase (amino-accepting; anthranilate-forming), EC 4.1.3.27
   NH3 + Chorismate -> H2O + Pyruvate + H+ + Anthranilate  (cytosol)
   Genes: PJDR2_RS00395 and PJDR2_RS12285
   KEGG R00985

16. Shikimate:NADP+ 3-oxidoreductase, EC 1.1.1.25, 1.1.1.282
   NADP + Shikimate <-> NADPH + H+ + 3-Dehydroshikimate  (cytosol)
   Genes: PJDR2_RS20275
   KEGG R02413

17. Phosphoenolpyruvate:D-erythrose-4-phosphate C-(1-carboxyvinyl)transferase (phosphate hydrolysing, 2-carboxy-2-oxoethyl-forming), EC 2.5.1.54, 4.1.2.15
   H2O + Phosphoenolpyruvate + D-Erythrose4-phosphate -> Phosphate + DAHP  (cytosol)
   Genes: PJDR2_RS24045
   KEGG R01826

18. 2-Dehydro-3-deoxy-D-arabino-heptonate 7-phosphate phosphate-lyase (cyclyzing), EC 4.2.3.4
   DAHP -> Phosphate + 5-Dehydroquinate  (cytosol)
   Genes: PJDR2_RS12275
   KEGG R03083

19. 3-Dehydroquinate hydro-lyase, EC 4.2.1.10
   5-Dehydroquinate -> H2O + 3-Dehydroshikimate  (cytosol)
   Genes: PJDR2_RS11640
   KEGG R03084

Genes: PJDR2_RS12310, PJDR2_RS12305, PJDR2_RS19180, PJDR2_RS12320, PJDR2_RS12275, PJDR2_RS00395, PJDR2_RS12285, PJDR2_RS12280, PJDR2_RS14110, PJDR2_RS20275, PJDR2_RS22180, PJDR2_RS03060, PJDR2_RS10385, PJDR2_RS12315, PJDR2_RS12300, PJDR2_RS12290, PJDR2_RS19175, PJDR2_RS11640, PJDR2_RS24045, PJDR2_RS12295

Subsystem: Phenylalanine, tyrosine and tryptophan biosynthesis